Valine, leucine and isoleucine degradation - Chlamydia muridarum Nigg CM972
KEGG pathway cmur00280
Organism: Chlamydia muridarum Nigg CM972 (Prokaryotes > Bacteria > Chlamydiota > Chlamydia)
Genes are placed on KEGG's reference pathway by orthology. The organism may not use every step.
Class: Metabolism > Amino acid metabolism

[Reactions]
- 4-Methyl-2-oxopentanoate + Thiamin diphosphate => 3-Methyl-1-hydroxybutyl-ThPP. 4-Methyl-2-oxopentanoate + Thiamin diphosphate <=> 3-Methyl-1-hydroxybutyl-ThPP + CO2 (R07601, EC 1.2.4.4). Catalysed by 2-oxoisovalerate dehydrogenase E1 component: Y015_03255.
- 3-Methyl-1-hydroxybutyl-ThPP + Enzyme N6-(lipoyl)lysine <=> [Dihydrolipoyllysine-residue (2-methylpropanoyl)transferase] S-(3-methylbutanoyl)dihydrolipoyllysine + Thiamin diphosphate (R07602, EC 1.2.4.4). Catalysed by 2-oxoisovalerate dehydrogenase E1 component: Y015_03255.
- Enzyme N6-(dihydrolipoyl)lysine => Enzyme N6-(lipoyl)lysine. Enzyme N6-(dihydrolipoyl)lysine + NAD+ <=> Enzyme N6-(lipoyl)lysine + NADH + H+ (R07618, EC 1.8.1.4). Catalysed by dihydrolipoyl dehydrogenase: Y015_04485.
- L-Leucine <=> 4-Methyl-2-oxopentanoate. L-Leucine + H2O + NAD+ <=> 4-Methyl-2-oxopentanoate + Ammonia + NADH + H+ (R01088, EC 1.4.1.9). Catalysed by leucine dehydrogenase: Y015_00825.
- 3-Methyl-2-oxobutanoic acid + Thiamin diphosphate => 2-Methyl-1-hydroxypropyl-ThPP. 3-Methyl-2-oxobutanoic acid + Thiamin diphosphate <=> 2-Methyl-1-hydroxypropyl-ThPP + CO2 (R07599, EC 1.2.4.4). Catalysed by 2-oxoisovalerate dehydrogenase E1 component: Y015_03255.
- 2-Methyl-1-hydroxypropyl-ThPP + Enzyme N6-(lipoyl)lysine <=> [Dihydrolipoyllysine-residue (2-methylpropanoyl)transferase] S-(2-methylpropanoyl)dihydrolipoyllysine + Thiamin diphosphate (R07600, EC 1.2.4.4). Catalysed by 2-oxoisovalerate dehydrogenase E1 component: Y015_03255.
- (S)-3-Methyl-2-oxopentanoic acid + Thiamin diphosphate => 2-Methyl-1-hydroxybutyl-ThPP. (S)-3-Methyl-2-oxopentanoic acid + Thiamin diphosphate <=> 2-Methyl-1-hydroxybutyl-ThPP + CO2 (R07603, EC 1.2.4.4). Catalysed by 2-oxoisovalerate dehydrogenase E1 component: Y015_03255.
- Enzyme N6-(lipoyl)lysine + 2-Methyl-1-hydroxybutyl-ThPP => [Dihydrolipoyllysine-residue (2-methylpropanoyl)transferase] S-(2-methylbutanoyl)dihydrolipoyllysine + Thiamin diphosphate. 2-Methyl-1-hydroxybutyl-ThPP + Enzyme N6-(lipoyl)lysine <=> [Dihydrolipoyllysine-residue (2-methylpropanoyl)transferase] S-(2-methylbutanoyl)dihydrolipoyllysine + Thiamin diphosphate (R07604, EC 1.2.4.4). Catalysed by 2-oxoisovalerate dehydrogenase E1 component: Y015_03255.
- L-Valine <=> 3-Methyl-2-oxobutanoic acid. L-Valine + H2O + NAD+ <=> 3-Methyl-2-oxobutanoic acid + Ammonia + NADH + H+ (R01434, EC 1.4.1.9). Catalysed by leucine dehydrogenase: Y015_00825.
